VYCS01-draft (chinnyy/Gapseq_sponge_MAGs): itaconate degradation
Organism: an organism or community that the file does not name
4 reactions and 1 gene.

- CoA + GTP + Succinate → Phosphate + GDP + Succinyl-CoA in the cytosol. Succinate:CoA ligase (GDP-forming) (EC 6.2.1.4), encoded by contig_1_1427964_1426876.
- CoA + Succinate + ITP → Phosphate + Succinyl-CoA + IDP in the cytosol. Succinate:CoA ligase (IDP-forming) (EC 6.2.1.4), encoded by contig_1_1427964_1426876.
- H+ + CoA + ITP + Itaconate ⇌ Phosphate + IDP + Itaconyl-CoA in the cytosol. Itaconate:CoA ligase (IDP-forming) (EC 6.2.1.4), encoded by contig_1_1427964_1426876.
- H+ + CoA + GTP + Itaconate ⇌ Phosphate + GDP + Itaconyl-CoA in the cytosol. Itaconate:CoA ligase (GDP-forming) (EC 6.2.1.4), encoded by contig_1_1427964_1426876.